One subsystem of v4.1.2 (Halion1/dFBA-Y.lipo), a genome-scale metabolic model of Yarrowia lipolytica: 401 reactions and 246 genes (part 2 of 4).

103. argininosuccinate synthase, EC 6.3.4.5
   ATP + L-aspartate + L-citrulline <=> (N(omega)-L-arginino)succinic acid + AMP + diphosphate + H+  (cytoplasm)
   Evidence: PMID 35347
   Note: Identified by MENECO to produce biomass components

104. ornithine decarboxylase, EC 4.1.1.17
   H+ + ornithine => CO2 + putrescine  (cytoplasm)
   Genes: YALI0B11330g
   Note: Reaction included due to bidirectional BLAST with S. cerevisiae gene, added by getModelFromHomology

105. histidinol-phosphatase, EC 3.1.3.15
   H2O + L-histidinol phosphate => phosphate + L-histidinol  (cytoplasm)
   Genes: YALI0E05049g
   Note: Identified by MENECO to produce biomass components

106. histidinol dehydrogenase, EC 1.1.1.23, 3.5.4.19, 3.6.1.31
   H2O + 2 NAD + L-histidinol => 3 H+ + L-histidine + 2 NADH  (cytoplasm)
   Genes: YALI0A15950g
   Note: Reaction included due to bidirectional BLAST with S. cerevisiae gene, added by getModelFromHomology

107. L-aminoadipate-semialdehyde dehydrogenase (NADPH), EC 1.2.1.31, 1.2.1.95, 2.7.8.7
   ATP + H+ + L-2-aminoadipate + NADPH => AMP + diphosphate + L-allysine + NADP(+)  (cytoplasm)
   Genes: YALI0E06457g and YALI0E09306g
   Evidence: PMID 3928261
   Note: Reaction included due to orthology with S. cerevisiae gene, added by getModelFromHomology

108. shikimate kinase, EC 1.1.1.25, 2.5.1.19, 2.7.1.71, 4.2.1.10, 4.2.3.4
   ATP + shikimate => 3-phosphoshikimic acid + ADP + H+  (cytoplasm)
   Genes: YALI0F12639g
   Evidence: PMID 6355828
   Note: Reaction included due to orthology and bidirectional BLAST with S. cerevisiae gene, added by getModelFromHomology

109. transaldolase, EC 2.2.1.2
   glyceraldehyde 3-phosphate + sedoheptulose 7-phosphate <=> D-erythrose 4-phosphate + D-fructose 6-phosphate  (cytoplasm)
   Genes: YALI0F15587g
   Evidence: PMID 8300619
   Note: Reaction included due to orthology and bidirectional BLAST with S. cerevisiae gene, added by getModelFromHomology

110. transketolase 2, EC 2.2.1.1
   D-erythrose 4-phosphate + D-xylulose 5-phosphate <=> D-fructose 6-phosphate + glyceraldehyde 3-phosphate  (cytoplasm)
   Genes: YALI0E06479g
   Note: Reaction included due to orthology and bidirectional BLAST with S. cerevisiae gene, added by getModelFromHomology

111. glucose-6-phosphate isomerase, EC 5.3.1.9
   D-glucose 6-phosphate <=> D-fructose 6-phosphate  (cytoplasm)
   Genes: YALI0F07711g
   Evidence: PMID 8435847
   Note: Reaction included due to orthology and bidirectional BLAST with S. cerevisiae gene, added by getModelFromHomology

112. mannose-6-phosphate isomerase, EC 5.3.1.8
   D-mannose 6-phosphate <=> D-fructose 6-phosphate  (cytoplasm)
   Genes: YALI0B18348g
   Note: Reaction included due to orthology and bidirectional BLAST with S. cerevisiae gene, added by getModelFromHomology

113. phosphofructokinase, EC 2.7.1.11
   ATP + D-fructose 6-phosphate => ADP + D-fructose 1,6-bisphosphate + H+  (cytoplasm)
   Genes: YALI0D16357g and YALI0D16357g
   Evidence: PMID 3007939
   Note: Reaction included due to bidirectional BLAST with S. cerevisiae gene, added by getModelFromHomology

114. fructose-bisphosphatase, EC 3.1.3.11
   D-fructose 1,6-bisphosphate + H2O => D-fructose 6-phosphate + phosphate  (cytoplasm)
   Genes: YALI0A15972g
   Note: Reaction included due to orthology and bidirectional BLAST with S. cerevisiae gene, added by getModelFromHomology

115. glyceraldehyde-3-phosphate dehydrogenase, EC 1.2.1.12
   glyceraldehyde 3-phosphate + NAD + phosphate <=> 1,3-bisphospho-D-glycerate + H+ + NADH  (cytoplasm)
   Genes: YALI0C06369g
   Evidence: PMID 3905788
   Note: Reaction included due to orthology and bidirectional BLAST with S. cerevisiae gene, added by getModelFromHomology

116. diphosphoglyceromutase, EC 5.4.2.11
   1,3-bisphospho-D-glycerate <=> 2,3-bisphospho-D-glyceric acid + H+  (cytoplasm)
   Genes: YALI0B02728g
   Evidence: PMID 6313356
   Note: Reaction included due to orthology and bidirectional BLAST with S. cerevisiae gene, added by getModelFromHomology

117. phosphoglycerate kinase, EC 2.7.2.3
   1,3-bisphospho-D-glycerate + ADP => 3-phosphoglycerate + ATP  (cytoplasm)
   Genes: YALI0D12400g
   Evidence: PMID 6347186
   Note: Reaction included due to bidirectional BLAST with S. cerevisiae gene, added by getModelFromHomology

118. phosphoglycerate mutase, EC 5.4.2.11
   3-phosphoglycerate <=> 2-phospho-D-glyceric acid  (cytoplasm)
   Genes: YALI0B02728g
   Evidence: PMID 3033435
   Note: Reaction included due to orthology and bidirectional BLAST with S. cerevisiae gene, added by getModelFromHomology

119. transketolase 1, EC 2.2.1.1
   D-xylulose 5-phosphate + ribose-5-phosphate <=> glyceraldehyde 3-phosphate + sedoheptulose 7-phosphate  (cytoplasm)
   Genes: YALI0E06479g
   Evidence: PMID 8268320
   Note: Reaction included due to orthology and bidirectional BLAST with S. cerevisiae gene, added by getModelFromHomology

120. triose-phosphate isomerase, EC 5.3.1.1
   dihydroxyacetone phosphate <=> glyceraldehyde 3-phosphate  (cytoplasm)
   Genes: YALI0F05214g
   Evidence: PMID 6759603
   Note: Reaction included due to orthology and bidirectional BLAST with S. cerevisiae gene, added by getModelFromHomology

121. phosphofructokinase (s7p), EC 2.7.1.11
   ATP + sedoheptulose 7-phosphate => ADP + H+ + sedoheptulose 1,7-bisphosphate  (cytoplasm)
   Genes: YALI0D16357g and YALI0D16357g
   Note: Reaction included due to bidirectional BLAST with S. cerevisiae gene, added by getModelFromHomology

122. sedoheptulose bisphosphatase, EC 3.1.3.37
   sedoheptulose 1,7-bisphosphate => phosphate + sedoheptulose 7-phosphate  (cytoplasm)
   Genes: YALI0D09229g
   Evidence: PMID 21663798, 22672422
   Note: Reaction included due to orthology and bidirectional BLAST with S. cerevisiae gene, added by getModelFromHomology

123. ATP phosphoribosyltransferase, EC 2.4.2.17
   ATP + PRPP => diphosphate + 5-phosphoribosyl-ATP  (cytoplasm)
   Genes: YALI0C05170g
   Note: Reaction included due to bidirectional BLAST with S. cerevisiae gene, added by getModelFromHomology

124. phosphoribosyl-ATP pyrophosphatase, EC 1.1.1.23, 3.5.4.19, 3.6.1.31
   H2O + 5-phosphoribosyl-ATP => diphosphate + H+ + 1-(5-phosphoribosyl)-5'-AMP  (cytoplasm)
   Genes: YALI0A15950g
   Note: Reaction included due to bidirectional BLAST with S. cerevisiae gene, added by getModelFromHomology

125. phosphoribosyl-AMP cyclohydrolase, EC 1.1.1.23, 3.5.4.19, 3.6.1.31
   H2O + 1-(5-phosphoribosyl)-5'-AMP => 1-(5-phospho-D-ribosyl)-5-[(5-phospho-D-ribosylamino)methylideneamino]imidazole-4-carboxamide  (cytoplasm)
   Genes: YALI0A15950g
   Evidence: PMID 7049842
   Note: Reaction included due to bidirectional BLAST with S. cerevisiae gene, added by getModelFromHomology

126. 1-(5-phosphoribosyl)-5-[(5-phosphoribosylamino)methylideneamino)imidazole-4-carboxamide isomerase, EC 5.3.1.16
   1-(5-phospho-D-ribosyl)-5-[(5-phospho-D-ribosylamino)methylideneamino]imidazole-4-carboxamide => 5-[(5-phospho-1-deoxy-D-ribulos-1-ylamino)methylideneamino]-1-(5-phospho-D-ribosyl)imidazole-4-carboxamide  (cytoplasm)
   Genes: YALI0F05192g
   Note: Reaction included due to orthology and bidirectional BLAST with S. cerevisiae gene, added by getModelFromHomology

127. Imidazole-glycerol-3-phosphate synthase, EC 2.4.2.-, 4.1.3.-
   5-[(5-phospho-1-deoxy-D-ribulos-1-ylamino)methylideneamino]-1-(5-phospho-D-ribosyl)imidazole-4-carboxamide + L-glutamine => AICAR + D-erythro-1-(imidazol-4-yl)glycerol 3-phosphate + H+ + L-glutamate  (cytoplasm)
   Genes: YALI0C07128g
   Note: Reaction included due to orthology and bidirectional BLAST with S. cerevisiae gene, added by getModelFromHomology

128. imidazoleglycerol-phosphate dehydratase, EC 4.2.1.19
   D-erythro-1-(imidazol-4-yl)glycerol 3-phosphate => 3-(imidazol-4-yl)-2-oxopropyl dihydrogen phosphate + H2O  (cytoplasm)
   Genes: YALI0E33957g
   Note: Reaction included due to orthology and bidirectional BLAST with S. cerevisiae gene, added by getModelFromHomology

129. guanine phosphoribosyltransferase, EC 2.4.2.8
   guanine + PRPP => diphosphate + GMP  (cytoplasm)
   Genes: YALI0E16753g
   Note: Reaction included due to orthology and bidirectional BLAST with S. cerevisiae gene, added by getModelFromHomology

130. hypoxanthine phosphoribosyltransferase (Hypoxanthine), EC 2.4.2.8
   hypoxanthine + PRPP => diphosphate + IMP  (cytoplasm)
   Genes: YALI0E16753g
   Note: Reaction included due to orthology and bidirectional BLAST with S. cerevisiae gene, added by getModelFromHomology

131. phosphoribosylpyrophosphate amidotransferase, EC 2.4.2.14
   H2O + L-glutamine + PRPP => 5-phosphoribosylamine + diphosphate + L-glutamate  (cytoplasm)
   Genes: YALI0B15304g
   Note: Reaction included due to orthology and bidirectional BLAST with S. cerevisiae gene, added by getModelFromHomology

132. ribulose 5-phosphate 3-epimerase, EC 5.1.3.1
   D-ribulose 5-phosphate <=> D-xylulose 5-phosphate  (cytoplasm)
   Genes: YALI0C11880g
   Evidence: PMID 9032985
   Note: Reaction included due to orthology and bidirectional BLAST with S. cerevisiae gene, added by getModelFromHomology

133. isopentenyl-diphosphate D-isomerase, EC 5.3.3.2
   isopentenyl diphosphate <=> prenyl diphosphate  (cytoplasm)
   Genes: YALI0F04015g
   Note: Reaction included due to orthology and bidirectional BLAST with S. cerevisiae gene, added by getModelFromHomology

134. mevalonate kinase (ctp), EC 2.7.1.36
   (R)-mevalonate + CTP => (R)-5-phosphomevalonic acid + CDP + H+  (cytoplasm)
   Genes: YALI0B16038g
   Note: Reaction included due to orthology with S. cerevisiae gene, added by getModelFromHomology

135. nucleoside diphosphate kinase, EC 2.7.4.6
   ATP + CDP => ADP + CTP  (cytoplasm)
   Genes: YALI0F09229g
   Note: Reaction included due to orthology with S. cerevisiae gene, added by getModelFromHomology

136. mevalonate kinase (gtp), EC 2.7.1.36
   (R)-mevalonate + GTP => (R)-5-phosphomevalonic acid + GDP + H+  (cytoplasm)
   Genes: YALI0B16038g
   Note: Reaction included due to orthology with S. cerevisiae gene, added by getModelFromHomology

137. mevalonate kinase (UTP), EC 2.7.1.36
   (R)-mevalonate + UTP => (R)-5-phosphomevalonic acid + H+ + UDP  (cytoplasm)
   Genes: YALI0B16038g
   Note: Reaction included due to orthology with S. cerevisiae gene, added by getModelFromHomology

138. acetyl-CoA carboxylase, reaction, EC 6.3.4.14
   acetyl-CoA + ATP + bicarbonate => ADP + H+ + malonyl-CoA + phosphate  (cytoplasm)
   Genes: YALI0E30591g and YALI0C11407g
   Note: Reaction included due to orthology and bidirectional BLAST with S. cerevisiae gene, added by getModelFromHomology

139. malate synthase, EC 2.3.3.9
   acetyl-CoA + glyoxylate + H2O => (S)-malate + CoA + H+  (cytoplasm)
   Genes: YALI0D19140g or YALI0E15708g

140. 2-deoxy-D-arabino-heptulosonate 7-phosphate synthetase, EC 2.5.1.54
   D-erythrose 4-phosphate + H2O + phosphoenolpyruvate => 7-phospho-2-dehydro-3-deoxy-D-arabino-heptonic acid + phosphate  (mitochondrion)
   Genes: YALI0B20020g or YALI0C06952g

141. 2-hexaprenyl-6-methoxyphenol monooxygenase, EC 1.14.13.-, 2.1.1.114, 2.1.1.201, 2.1.1.64, 2.7.-.-
   2-hexaprenyl-6-methoxyphenol + oxygen => 2-hexaprenyl-6-methoxy-1,4-benzoquinone + H2O  (mitochondrion)
   Genes: YALI0F27247g and YALI0B15664g and YALI0A09042g and YALI0F27313g and YALI0C18205g and YALI0B15884g and YALI0E15224g
   Evidence: PMID 15792955
   Note: Reaction included due to orthology and bidirectional BLAST with S. cerevisiae gene, added by getModelFromHomology, manual curated grRules

142. 2-hexaprenyl-6-methoxy-1,4-benzoquinone methyltransferase, EC 1.14.13.-, 2.1.1.114, 2.1.1.201, 2.1.1.64, 2.7.-.-
   2-hexaprenyl-6-methoxy-1,4-benzoquinone + S-adenosyl-L-methionine => 2-hexaprenyl-6-methoxy-3-methyl-1,4-benzoquinone + H+ + S-adenosyl-L-homocysteine  (mitochondrion)
   Genes: YALI0F27247g and YALI0B15664g and YALI0A09042g and YALI0F27313g and YALI0C18205g and YALI0B15884g and YALI0E15224g
   Evidence: PMID 15792955
   Note: Reaction included due to orthology and bidirectional BLAST with S. cerevisiae gene, added by getModelFromHomology, manual curated grRules

143. quinone oxidoreductase, EC 1.14.13.-, 2.1.1.114, 2.1.1.201, 2.1.1.64, 2.7.-.-
   2-hexaprenyl-6-methoxy-3-methyl-1,4-benzoquinone + H+ + NADH + oxygen => 2-hexaprenyl-5-hydroxy-6-methoxy-3-methyl-1,4-benzoquinone + H2O + NAD  (mitochondrion)
   Genes: YALI0F27247g and YALI0B15664g and YALI0A09042g and YALI0F27313g and YALI0C18205g and YALI0B15884g and YALI0E15224g
   Note: Reaction included due to orthology and bidirectional BLAST with S. cerevisiae gene, added by getModelFromHomology, manual curated grRules

144. hexaprenyldihydroxybenzoate methyltransferase, EC 1.14.13.-, 2.1.1.114, 2.1.1.201, 2.1.1.64, 2.7.-.-
   2-hexaprenyl-5-hydroxy-6-methoxy-3-methyl-1,4-benzoquinone + H+ + S-adenosyl-L-methionine => S-adenosyl-L-homocysteine + ubiquinol-6  (mitochondrion)
   Genes: YALI0F27247g and YALI0B15664g and YALI0A09042g and YALI0F27313g and YALI0C18205g and YALI0B15884g and YALI0E15224g
   Note: Reaction included due to orthology and bidirectional BLAST with S. cerevisiae gene, added by getModelFromHomology, manual curated grRules

145. 2-oxo-4-methyl-3-carboxypentanoate decarboxylation, EC 2.6.1.42
   (2S)-2-isopropyl-3-oxosuccinate + H+ => 4-methyl-2-oxopentanoate + CO2  (mitochondrion)
   Genes: YALI0D01265g
   Note: Reaction included due to orthology and bidirectional BLAST with S. cerevisiae gene, added by getModelFromHomology

146. leucine transaminase, EC 2.6.1.42
   2-oxoglutarate + L-leucine <=> 4-methyl-2-oxopentanoate + L-glutamate  (mitochondrion)
   Genes: YALI0D01265g
   Evidence: PMID 8798704
   Note: Reaction included due to orthology and bidirectional BLAST with S. cerevisiae gene, added by getModelFromHomology

147. acteylornithine transaminase, EC 2.6.1.11
   2-acetamido-5-oxopentanoate + L-glutamate => 2-oxoglutarate + N(2)-acetyl-L-ornithine  (mitochondrion)
   Genes: YALI0D22847g
   Note: Reaction included due to orthology and bidirectional BLAST with S. cerevisiae gene, added by getModelFromHomology

148. isoleucine transaminase, EC 2.6.1.42
   2-oxoglutarate + L-isoleucine <=> (S)-3-methyl-2-oxopentanoate + L-glutamate  (mitochondrion)
   Genes: YALI0D01265g
   Evidence: PMID 8798704
   Note: Reaction included due to orthology and bidirectional BLAST with S. cerevisiae gene, added by getModelFromHomology

149. aspartate transaminase, EC 2.6.1.1
   L-glutamate + oxaloacetate => 2-oxoglutarate + L-aspartate  (mitochondrion)
   Genes: YALI0B02178g or YALI0F29337g
   Evidence: PMID 1482685
   Note: Reaction included due to orthology with S. cerevisiae gene

150. L-erythro-4-hydroxyglutamate:2-oxoglutarate aminotransferase, EC 2.6.1.1
   2-oxoglutarate + erythro-4-hydroxy-L-glutamic acid => L-glutamate + 4-hydroxy-2-oxoglutarate  (mitochondrion)
   Genes: YALI0B02178g or YALI0F29337g
   Note: Reaction included due to orthology with S. cerevisiae gene

151. glutamyl-tRNA synthetase, EC 6.1.1.17
   ATP + L-glutamate + tRNA(Glu), mitchondrial => AMP + diphosphate + Glu-tRNA(Glu)  (mitochondrion)
   Genes: YALI0E17919g
   Evidence: PMID 7607232
   Note: Reaction included due to orthology and bidirectional BLAST with S. cerevisiae gene, added by getModelFromHomology

152. N-acteylglutamate synthase, EC 2.3.1.1, 2.3.1.35
   acetyl-CoA + L-glutamate => CoA + H+ + N-acetyl-L-glutamate  (mitochondrion)
   Genes: YALI0E13057g
   Note: Reaction included due to bidirectional BLAST with S. cerevisiae gene, added by getModelFromHomology

153. acetylglutamate kinase, EC 1.2.1.38, 2.7.2.8
   ATP + N-acetyl-L-glutamate => ADP + N-acetyl-L-gamma-glutamyl phosphate  (mitochondrion)
   Genes: YALI0B17666g
   Note: Reaction included due to orthology and bidirectional BLAST with S. cerevisiae gene, added by getModelFromHomology

154. N-acetyl-g-glutamyl-phosphate reductase, EC 1.2.1.38, 2.7.2.8
   H+ + N-acetyl-L-gamma-glutamyl phosphate + NADPH => 2-acetamido-5-oxopentanoate + NADP(+) + phosphate  (mitochondrion)
   Genes: YALI0B17666g
   Note: Reaction included due to orthology and bidirectional BLAST with S. cerevisiae gene, added by getModelFromHomology

155. aldehyde dehydrogenase (acetylaldehyde, NADP), EC 1.2.1.5
   acetaldehyde + H2O + NADP(+) => acetate + 2 H+ + NADPH  (mitochondrion)
   Genes: YALI0C03025g or YALI0D07942g or YALI0E00264g or YALI0F04444g
   Evidence: PMID 15256563
   Note: Reaction included due to orthology with S. cerevisiae gene, added by getModelFromHomology

156. acetyl-CoA synthetase, EC 6.2.1.1
   acetate + ATP + CoA => acetyl-CoA + AMP + diphosphate  (mitochondrion)
   Genes: YALI0F05962g
   Note: Reaction included due to bidirectional BLAST with S. cerevisiae gene, added by getModelFromHomology

157. 2-isopropylmalate synthase, EC 2.3.3.13
   3-methyl-2-oxobutanoate + acetyl-CoA + H2O => CoA + H+ + 2-isopropylmalate  (mitochondrion)
   Genes: YALI0B07447g
   Evidence: PMID 6090272
   Note: Reaction included due to bidirectional BLAST with S. cerevisiae gene, added by getModelFromHomology

158. acetyl-CoA C-acetyltransferase, EC 2.3.1.9
   2 acetyl-CoA => acetoacetyl-CoA + CoA  (mitochondrion)
   Genes: YALI0B08536g or YALI0E11099g

159. hydroxymethylglutaryl CoA synthase, EC 2.3.3.10
   acetoacetyl-CoA + acetyl-CoA + H2O => 3-hydroxy-3-methylglutaryl-CoA + CoA + H+  (mitochondrion)
   Genes: YALI0F30481g
   Note: Reaction included due to orthology and bidirectional BLAST with S. cerevisiae gene, added by getModelFromHomology

160. acetyl-Coa carboxylase, EC 6.3.4.14, 6.4.1.2
   acetyl-CoA + ATP + bicarbonate => ADP + H+ + phosphate + malonyl-CoA  (mitochondrion)
   Genes: YALI0C11407g
   Evidence: PMID 14761959
   Note: Reaction included due to bidirectional BLAST with S. cerevisiae gene, added by getModelFromHomology

161. citrate synthase, EC 2.3.3.1
   acetyl-CoA + H2O + oxaloacetate => citrate + CoA + H+  (mitochondrion)
   Genes: YALI0E00638g or YALI0E02684g
   Evidence: PMID 9140965
   Note: Reaction included due to orthology and bidirectional BLAST with S. cerevisiae gene, added by getModelFromHomology

162. citrate to cis-aconitate(3-), EC 4.2.1.3
   citrate <=> cis-aconitate + H2O  (mitochondrion)
   Genes: YALI0D09361g or YALI0E14949g
   Evidence: PMID 21623372

163. cis-aconitate(3-) to isocitrate, EC 4.2.1.3
   cis-aconitate + H2O <=> isocitrate  (mitochondrion)
   Genes: YALI0D09361g or YALI0E14949g
   Evidence: PMID 21623372

164. isocitrate dehydrogenase (NAD+), EC 1.1.1.41
   isocitrate + NAD => 2-oxoglutarate + CO2 + NADH  (mitochondrion)
   Genes: YALI0D06303g or (YALI0E05137g and YALI0D06303g) or YALI0E05137g
   Evidence: PMID 1644826

165. oxoglutarate dehydrogenase (lipoamide), EC 1.2.4.2, 1.8.1.4, 2.3.1.61
   2-oxoglutarate + H+ + lipoamide => CO2 + S(8)-succinyldihydrolipoamide  (mitochondrion)
   Genes: YALI0E16929g and YALI0D20768g and YALI0E33517g
   Evidence: PMID 10224250
   Note: Reaction included due to bidirectional BLAST with S. cerevisiae gene, added by getModelFromHomology

166. oxoglutarate dehydrogenase (dihydrolipoamide S-succinyltransferase), EC 1.2.4.2, 1.8.1.4, 2.3.1.61
   CoA + S(8)-succinyldihydrolipoamide => dihydrolipoamide + succinyl-CoA  (mitochondrion)
   Genes: YALI0E16929g and YALI0D20768g and YALI0E33517g
   Evidence: PMID 2178788
   Note: Reaction included due to bidirectional BLAST with S. cerevisiae gene, added by getModelFromHomology

167. glycine-cleavage complex (lipoamide), EC 1.2.4.2, 1.4.4.2, 1.8.1.4, 2.1.2.10, 2.3.1.61
   dihydrolipoamide + NAD => H+ + lipoamide + NADH  (mitochondrion)
   Genes: YALI0E00242g and YALI0F02849g and YALI0D20768g and YALI0A09856g
   Note: Reaction included due to orthology and bidirectional BLAST with S. cerevisiae gene, added by getModelFromHomology, manual curated grRules

168. glycine-cleavage complex (lipoamide), EC 1.4.4.2, 1.8.1.4, 2.1.2.10
   H+ + L-glycine + lipoamide => CO2 + S(8)-aminomethyldihydrolipoamide  (mitochondrion)
   Genes: YALI0E00242g and YALI0F02849g and YALI0D20768g and YALI0A09856g
   Note: Reaction included due to orthology and bidirectional BLAST with S. cerevisiae gene, added by getModelFromHomology, manual curated grRules

169. glycine-cleavage system (lipoamide), EC 1.4.4.2, 1.8.1.4, 2.1.2.10
   S(8)-aminomethyldihydrolipoamide + THF => 5,10-methylenetetrahydrofolate + ammonium + dihydrolipoamide  (mitochondrion)
   Genes: YALI0E00242g and YALI0F02849g and YALI0D20768g and YALI0A09856g
   Note: Reaction included due to orthology and bidirectional BLAST with S. cerevisiae gene, added by getModelFromHomology, manual curated grRules

170. 3-methyl-2-oxobutanoate hydroxymethyltransferase, EC 2.1.2.11
   3-methyl-2-oxobutanoate + 5,10-methylenetetrahydrofolate + H2O => 2-dehydropantoate + THF  (mitochondrion)
   Genes: YALI0B18898g
   Note: Reaction included due to orthology and bidirectional BLAST with S. cerevisiae gene, added by getModelFromHomology

171. glycine cleavage system, EC 1.4.4.2, 1.8.1.4, 2.1.2.10
   L-glycine + NAD + THF => 5,10-methylenetetrahydrofolate + ammonium + CO2 + NADH  (mitochondrion)
   Genes: YALI0E00242g and YALI0F02849g and YALI0D20768g and YALI0A09856g
   Note: Reaction included due to orthology and bidirectional BLAST with S. cerevisiae gene, added by getModelFromHomology, manual curated grRules

172. glycine hydroxymethyltransferase, EC 2.1.2.1
   L-serine + THF <=> 5,10-methylenetetrahydrofolate + H2O + L-glycine  (mitochondrion)
   Genes: YALI0D22484g or YALI0E16346g
   Evidence: PMID 22672422, 8852837

173. 5-aminolevulinate synthase, EC 2.3.1.37
   H+ + L-glycine + succinyl-CoA => 5-aminolevulinate + CO2 + CoA  (mitochondrion)
   Genes: YALI0C06083g
   Note: Reaction included due to orthology and bidirectional BLAST with S. cerevisiae gene, added by getModelFromHomology

174. glycine-cleavage complex (lipoylprotein), EC 1.4.4.2, 1.8.1.4, 2.1.2.10
   H+ + L-glycine + lipoylprotein => CO2 + S(8)-aminomethyldihydrolipoylprotein  (mitochondrion)
   Genes: YALI0E00242g and YALI0F02849g and YALI0D20768g and YALI0A09856g
   Note: Reaction included due to orthology and bidirectional BLAST with S. cerevisiae gene, added by getModelFromHomology, manual curated grRules

175. glycine-cleavage complex (lipoylprotein), EC 1.4.4.2, 1.8.1.4, 2.1.2.10
   S(8)-aminomethyldihydrolipoylprotein + THF => 5,10-methylenetetrahydrofolate + ammonium + dihydrolipoylprotein  (mitochondrion)
   Genes: YALI0E00242g and YALI0F02849g and YALI0D20768g and YALI0A09856g
   Note: Reaction included due to orthology and bidirectional BLAST with S. cerevisiae gene, added by getModelFromHomology, manual curated grRules

176. glycine-cleavage complex (lipoylprotein), EC 1.4.4.2, 1.8.1.4, 2.1.2.10
   dihydrolipoylprotein + NAD => H+ + lipoylprotein + NADH  (mitochondrion)
   Genes: YALI0E00242g and YALI0F02849g and YALI0D20768g and YALI0A09856g
   Note: Reaction included due to orthology and bidirectional BLAST with S. cerevisiae gene, added by getModelFromHomology, manual curated grRules

177. succinate-CoA ligase (ADP-forming), EC 6.2.1.5
   ADP + phosphate + succinyl-CoA => ATP + CoA + succinate  (mitochondrion)
   Genes: YALI0D04741g and YALI0E24013g
   Evidence: PMID 9874242
   Note: Reaction included due to orthology and bidirectional BLAST with S. cerevisiae gene, added by getModelFromHomology

178. succinate dehydrogenase (ubiquinone-6), EC 1.3.5.1
   succinate + ubiquinone-6 <=> fumarate + ubiquinol-6  (mitochondrion)
   Genes: YALI0A14784g and YALI0D11374g and YALI0E29667g and YALI0D23397g
   Evidence: PMID 9929002
   Note: Reaction included due to orthology and bidirectional BLAST with S. cerevisiae gene, added by getModelFromHomology, manual curated grRules

179. fumarase, EC 4.2.1.2
   fumarate + H2O <=> (S)-malate  (mitochondrion)
   Genes: YALI0C06776g
   Evidence: PMID 9627400
   Note: Reaction included due to orthology and bidirectional BLAST with S. cerevisiae gene, added by getModelFromHomology

180. malate dehydrogenase, EC 1.1.1.37
   (S)-malate + NAD <=> H+ + NADH + oxaloacetate  (mitochondrion)
   Genes: YALI0D16753g or YALI0E14190g
   Evidence: PMID 9175438

181. 2-methylcitrate synthase, EC 2.3.3.1
   H2O + oxaloacetate + propionyl-CoA => 2-methylcitrate + CoA + H+  (mitochondrion)
   Genes: YALI0E00638g or YALI0E02684g
   Evidence: PMID 16332871 Closed in the default model.

182. valine transaminase, mitochondiral, EC 2.6.1.42
   2-oxoglutarate + L-valine <=> 3-methyl-2-oxobutanoate + L-glutamate  (mitochondrion)
   Genes: YALI0D01265g
   Evidence: PMID 9748245
   Note: Reaction included due to orthology and bidirectional BLAST with S. cerevisiae gene, added by getModelFromHomology

183. ornithine transacetylase, EC 2.3.1.1, 2.3.1.35
   L-glutamate + N(2)-acetyl-L-ornithine => N-acetyl-L-glutamate + ornithine  (mitochondrion)
   Genes: YALI0E13057g
   Note: Reaction included due to bidirectional BLAST with S. cerevisiae gene, added by getModelFromHomology

184. isocitrate dehydrogenase, EC 1.1.1.42
   isocitrate + NADP(+) => 2-oxoglutarate + CO2 + NADPH  (mitochondrion)
   Genes: YALI0F04095g
   Evidence: PMID 1989987, 8099357
   Note: Reaction included due to bidirectional BLAST with S. cerevisiae gene, added by getModelFromHomology

185. aldehyde dehydrogenase (indole-3-acetaldehyde, NADP), EC 1.2.1.5
   H2O + indol-3-ylacetaldehyde + NADP(+) => 2 H+ + indole-3-acetate + NADPH  (mitochondrion)
   Genes: YALI0C03025g or YALI0D07942g or YALI0E00264g or YALI0F04444g
   Evidence: PMID 9675847
   Note: Reaction included due to orthology with S. cerevisiae gene, added by getModelFromHomology

186. 3-isopropylmalate dehydratase, EC 4.2.1.33
   (2R,3S)-3-isopropylmalate <=> 2-isopropylmaleic acid + H2O  (cytoplasm)
   Genes: YALI0B01364g
   Evidence: PMID 3071717
   Note: Reaction included due to orthology and bidirectional BLAST with S. cerevisiae gene, added by getModelFromHomology

187. 3-isopropylmalate dehydrogenase, EC 1.1.1.85
   (2R,3S)-3-isopropylmalate + NAD => (2S)-2-isopropyl-3-oxosuccinate + H+ + NADH  (cytoplasm)
   Genes: YALI0C00407g
   Evidence: PMID 6297759
   Note: Identified by MENECO to produce biomass components

188. 2-oxo-4-methyl-3-carboxypentanoate decarboxylation, EC 2.6.1.42
   (2S)-2-isopropyl-3-oxosuccinate + H+ => 4-methyl-2-oxopentanoate + CO2  (cytoplasm)
   Genes: YALI0F19910g
   Note: Reaction included due to orthology and bidirectional BLAST with S. cerevisiae gene, added by getModelFromHomology

189. 4-hydroxy-L-threonine synthase, EC 4.2.3.1
   H2O + 4-(phosphonooxy)-L-threonine => phosphate + 4-hydroxy-L-threonine  (cytoplasm)
   Genes: YALI0F23221g
   Evidence: PMID 8082795
   Note: Reaction included due to bidirectional BLAST with S. cerevisiae gene, added by getModelFromHomology

190. acetyl-CoA C-acyltransferase (palmitoyl-CoA), EC 2.3.1.16
   3-oxooctadecanoyl-CoA + CoA => acetyl-CoA + palmitoyl-CoA  (peroxisome)
   Genes: YALI0E18568g
   Note: Reaction included due to orthology and bidirectional BLAST with S. cerevisiae gene, added by getModelFromHomology

191. citrate synthase, peroxisomal, EC 2.3.3.16
   acetyl-CoA + H2O + oxaloacetate => CoA + H+ + citrate  (peroxisome)
   Genes: YALI0E00638g or YALI0E02684g
   Evidence: PMID 10587442
   Note: Reaction included due to bidirectional BLAST with S. cerevisiae gene, added by getModelFromHomology

192. malate synthase, EC 2.3.3.9
   acetyl-CoA + glyoxylate + H2O => (S)-malate + CoA + H+  (peroxisome)
   Genes: YALI0D19140g or YALI0E15708g
   Evidence: PMID 11846793

193. malate dehydrogenase, peroxisomal, EC 1.1.1.37
   (S)-malate + NAD <=> H+ + NADH + oxaloacetate  (peroxisome)
   Genes: YALI0D16753g or YALI0E14190g
   Evidence: PMID 9175438
   Note: Reaction included due to bidirectional BLAST with S. cerevisiae gene, added by getModelFromHomology

194. aspartate transaminase, EC 2.6.1.1
   2-oxoglutarate + L-aspartate <=> L-glutamate + oxaloacetate  (peroxisome)
   Genes: YALI0B02178g or YALI0F29337g
   Evidence: PMID 9288922
   Note: Reaction included due to bidirectional BLAST with S. cerevisiae gene, added by getModelFromHomology

195. tyrosine transaminase, EC 2.6.1.1
   3-(4-hydroxyphenyl)pyruvate + L-glutamate => 2-oxoglutarate + L-tyrosine  (peroxisome)
   Genes: YALI0B02178g or YALI0F29337g
   Note: Reaction included due to bidirectional BLAST with S. cerevisiae gene, added by getModelFromHomology

196. L-erythro-4-hydroxyglutamate:2-oxoglutarate aminotransferase, EC 2.6.1.1
   2-oxoglutarate + erythro-4-hydroxy-L-glutamic acid => 4-hydroxy-2-oxoglutarate + L-glutamate  (peroxisome)
   Genes: YALI0B02178g or YALI0F29337g
   Note: Reaction included due to bidirectional BLAST with S. cerevisiae gene, added by getModelFromHomology

197. acyl-CoA oxidase (hexadecanoyl-CoA), EC 1.3.3.6
   oxygen + palmitoyl-CoA => hexadec-2-enoyl-CoA + hydrogen peroxide  (peroxisome)
   Genes: YALI0D24750g

198. peroxisomal acyl-CoA thioesterase, EC 3.1.2.2
   H2O + palmitoyl-CoA => CoA + H+ + palmitate  (peroxisome)
   Genes: YALI0F14729g
   Evidence: PMID 10092594
   Note: Reaction included due to orthology with S. cerevisiae gene, added by getModelFromHomology

199. acetyl-CoA C-acyltransferase (tetracosanoyl-CoA), EC 2.3.1.16
   3-oxohexacosanoyl-CoA + CoA => acetyl-CoA + tetracosanoyl-CoA  (peroxisome)
   Genes: YALI0E18568g
   Note: Reaction included due to orthology and bidirectional BLAST with S. cerevisiae gene, added by getModelFromHomology

200. acyl-CoA oxidase (tetracosanoyl-CoA), EC 1.3.3.6
   oxygen + tetracosanoyl-CoA => hydrogen peroxide + trans-tetracos-2-enoyl-CoA  (peroxisome)
   Genes: YALI0E32835g or YALI0E06567g or YALI0D24750g or YALI0C23859g or YALI0E27654g or YALI0F10857g
   Evidence: PMID 12697341
   Note: POX2, POX4, POX5

201. acetyl-CoA C-acyltransferase (myristoyl-CoA), EC 2.3.1.16
   3-oxopalmitoyl-CoA + CoA => acetyl-CoA + myristoyl-CoA  (peroxisome)
   Genes: YALI0E18568g
   Note: Reaction included due to orthology and bidirectional BLAST with S. cerevisiae gene, added by getModelFromHomology

202. acyl-CoA oxidase (tetradecanoyl-CoA), EC 1.3.3.6
   myristoyl-CoA + oxygen => hydrogen peroxide + trans-tetradec-2-enoyl-CoA  (peroxisome)
   Genes: YALI0D24750g

Subsystem: Biosynthesis of secondary metabolites